One subsystem of Pp12_14_07_ (auz107/DS_Lab), a genome-scale metabolic model of Pseudomonas putida KT2440: 36 reactions and 12 genes.

1. 3-hydroxyacyl-CoA dehydratase (3-hydroxybutanoyl-CoA), EC 4.2.1.150, 4.2.1.17, 4.2.1.55
   (S)-3-Hydroxybutanoyl-CoA ⇌ Crotonoyl-CoA + H2O  (cytoplasm)
   Genes: PP_2217 or PP_2136

2. acyl-CoA dehydrogenase (butanoyl-CoA), EC 1.3.3.6, 1.3.8.1, 1.3.8.7
   Butanoyl-CoA + FAD ⇌ Crotonoyl-CoA + FADH2  (cytoplasm)
   Genes: PP_1893 or PP_2216

3. 3-hydroxyacyl-CoA dehydratase (3-hydroxyhexanoyl-CoA), EC 4.2.1.17, 4.2.1.74
   (S)-3-Hydroxyhexanoyl-CoA ⇌ H2O + trans-Hex-2-enoyl-CoA  (cytoplasm)
   Genes: PP_2217 or PP_2136

4. acyl-CoA dehydrogenase (hexanoyl-CoA), EC 1.3.99.3
   FAD + Hexanoyl-CoA (n-C6:0CoA) ⇌ FADH2 + trans-Hex-2-enoyl-CoA  (cytoplasm)
   Genes: PP_1893 or PP_2216

5. 3-hydroxyacyl-CoA dehydratase (3-hydroxyoctanoyl-CoA), EC 4.2.1.17, 4.2.1.74
   (S)-3-Hydroxyoctanoyl-CoA ⇌ H2O + trans-Oct-2-enoyl-CoA  (cytoplasm)
   Genes: PP_2217 or PP_2136

6. acyl-CoA dehydrogenase (octanoyl-CoA), EC 1.3.3.6, 1.3.8.7, 1.3.8.8
   FAD + Octanoyl-CoA (n-C8:0CoA) ⇌ FADH2 + trans-Oct-2-enoyl-CoA  (cytoplasm)
   Genes: PP_1893

7. 3-hydroxyacyl-CoA dehydratase (3-hydroxydecanoyl-CoA), EC 4.2.1.17, 4.2.1.74
   (S)-3-Hydroxydecanoyl-CoA ⇌ trans-Dec-2-enoyl-CoA + H2O  (cytoplasm)
   Genes: PP_2217 or PP_2136

8. acyl-CoA dehydrogenase (decanoyl-CoA), EC 1.3.99.3
   Decanoyl-CoA (n-C10:0CoA) + FAD ⇌ trans-Dec-2-enoyl-CoA + FADH2  (cytoplasm)
   Genes: PP_1893

9. 3-hydroxyacyl-CoA dehydratase (3-hydroxydodecanoyl-CoA), EC 4.2.1.17, 4.2.1.74
   (S)-3-Hydroxydodecanoyl-CoA ⇌ trans-Dodec-2-enoyl-CoA + H2O  (cytoplasm)
   Genes: PP_2217 or PP_2136

10. acyl-CoA dehydrogenase (dodecanoyl-CoA), EC 1.3.3.6, 1.3.8.7, 1.3.8.8
   Dodecanoyl-CoA (n-C12:0CoA) + FAD ⇌ trans-Dodec-2-enoyl-CoA + FADH2  (cytoplasm)
   Genes: PP_1893

11. 3-hydroxyacyl-CoA dehydratase (3-hydroxytetradecanoyl-CoA), EC 4.2.1.17, 4.2.1.74
   (S)-3-Hydroxytetradecanoyl-CoA ⇌ H2O + trans-Tetradec-2-enoyl-CoA  (cytoplasm)
   Genes: PP_2217 or PP_2136

12. acyl-CoA dehydrogenase (tetradecanoyl-CoA), EC 1.3.3.6, 1.3.8.7, 1.3.8.8
   FAD + Tetradecanoyl-CoA (n-C14:0CoA) ⇌ FADH2 + trans-Tetradec-2-enoyl-CoA  (cytoplasm)
   Genes: PP_1893

13. 3-hydroxyacyl-CoA dehydratase (3-hydroxyhexadecanoyl-CoA), EC 4.2.1.17, 4.2.1.74
   (S)-3-Hydroxyhexadecanoyl-CoA ⇌ H2O + trans-Hexadec-2-enoyl-CoA  (cytoplasm)
   Genes: PP_2217 or PP_2136

14. acyl-CoA dehydrogenase (hexadecanoyl-CoA), EC 1.3.3.6, 1.3.8.7, 1.3.8.8
   FAD + Palmitoyl-CoA (n-C16:0CoA) ⇌ FADH2 + trans-Hexadec-2-enoyl-CoA  (cytoplasm)
   Genes: PP_1893

15. fatty-acid-CoA ligase (decanoate transport via vectoral Co-A coupling)
   ATP [cytoplasm] + CoA [cytoplasm] + Decanoate (n-C10:0) [periplasm] + H+ [periplasm] → AMP [cytoplasm] + Decanoyl-CoA (n-C10:0CoA) [cytoplasm] + H+ [cytoplasm] + Diphosphate [cytoplasm]
   Genes: (PP_2213 or PP_4549) or PP_4550

16. fatty-acid-CoA ligase (dodecanoate transport via vectoral Co-A coupling)
   ATP [cytoplasm] + CoA [cytoplasm] + Dodecanoate (n-C12:0) [periplasm] + H+ [periplasm] → AMP [cytoplasm] + Dodecanoyl-CoA (n-C12:0CoA) [cytoplasm] + H+ [cytoplasm] + Diphosphate [cytoplasm]
   Genes: (PP_2213 or PP_4549) or PP_4550

17. fatty-acid-CoA ligase (tetradecanoate transport via vectoral Co-A coupling)
   ATP [cytoplasm] + CoA [cytoplasm] + H+ [periplasm] + tetradecanoate (n-C14:0) [periplasm] → AMP [cytoplasm] + H+ [cytoplasm] + Diphosphate [cytoplasm] + Tetradecanoyl-CoA (n-C14:0CoA) [cytoplasm]
   Genes: (PP_2213 or PP_4549) or PP_4550

18. fatty-acid-CoA ligase (hexadecanoate transport via vectoral Co-A coupling)
   ATP [cytoplasm] + CoA [cytoplasm] + H+ [periplasm] + Hexadecanoate (n-C16:0) [periplasm] → AMP [cytoplasm] + H+ [cytoplasm] + Palmitoyl-CoA (n-C16:0CoA) [cytoplasm] + Diphosphate [cytoplasm]
   Genes: (PP_2213 or PP_4549) or PP_4550

19. fatty-acid-CoA ligase (hexanoate transport via vectoral Co-A coupling)
   ATP [cytoplasm] + CoA [cytoplasm] + H+ [periplasm] + Hexanoate (n-C6:0) [periplasm] → AMP [cytoplasm] + H+ [cytoplasm] + Hexanoyl-CoA (n-C6:0CoA) [cytoplasm] + Diphosphate [cytoplasm]
   Genes: (PP_2213 or PP_4549) or PP_4550

20. fatty-acid-CoA ligase (octanoate transport via vectoral Co-A coupling)
   ATP [cytoplasm] + CoA [cytoplasm] + H+ [periplasm] + octanoate (n-C8:0) [periplasm] → AMP [cytoplasm] + H+ [cytoplasm] + Octanoyl-CoA (n-C8:0CoA) [cytoplasm] + Diphosphate [cytoplasm]
   Genes: (PP_2213 or PP_4549) or PP_4550

21. 3-hydroxyacyl-CoA dehydrogenase (acetoacetyl-CoA), EC 1.1.1.35
   (S)-3-Hydroxybutanoyl-CoA + NAD+ → Acetoacetyl-CoA + H+ + NADH  (cytoplasm)
   Genes: PP_2136 or PP_2214

22. acetyl-CoA C-acetyltransferase, EC 2.3.1.9
   2 Acetyl-CoA ⇌ Acetoacetyl-CoA + CoA  (cytoplasm)
   Genes: PP_2051

23. 3-ketoacyl-CoA thiolase, EC 2.3.1.9
   Acetoacetyl-CoA + CoA → 2 Acetyl-CoA  (cytoplasm)
   Genes: PP_2137 or PP_2215

24. 3-hydroxyacyl-CoA dehydrogenase (3-oxohexanoyl-CoA), EC 1.1.1.211, 1.1.1.35
   (S)-3-Hydroxyhexanoyl-CoA + NAD+ → 3-Oxohexanoyl-CoA + H+ + NADH  (cytoplasm)
   Genes: PP_2136 or PP_2214

25. 3-ketoacyl-CoA thiolase
   3-Oxohexanoyl-CoA + CoA → Acetyl-CoA + Butanoyl-CoA  (cytoplasm)
   Genes: PP_2137 or PP_2215

26. 3-hydroxyacyl-CoA dehydrogenase (3-oxooctanoyl-CoA), EC 1.1.1.211, 1.1.1.35
   (S)-3-Hydroxyoctanoyl-CoA + NAD+ → 3-Oxooctanoyl-CoA + H+ + NADH  (cytoplasm)
   Genes: PP_2136 or PP_2214

27. 3-ketoacyl-CoA thiolase
   3-Oxooctanoyl-CoA + CoA → Acetyl-CoA + Hexanoyl-CoA (n-C6:0CoA)  (cytoplasm)
   Genes: PP_2137

28. 3-hydroxyacyl-CoA dehydrogenase (3-oxodecanoyl-CoA), EC 1.1.1.211, 1.1.1.35
   (S)-3-Hydroxydecanoyl-CoA + NAD+ → 3-Oxodecanoyl-CoA + H+ + NADH  (cytoplasm)
   Genes: PP_2136 or PP_2214

29. 3-ketoacyl-CoA thiolase
   3-Oxodecanoyl-CoA + CoA → Acetyl-CoA + Octanoyl-CoA (n-C8:0CoA)  (cytoplasm)
   Genes: PP_2137

30. 3-hydroxyacyl-CoA dehydrogenase (3-oxododecanoyl-CoA), EC 1.1.1.211, 1.1.1.35
   (S)-3-Hydroxydodecanoyl-CoA + NAD+ → 3-Oxododecanoyl-CoA + H+ + NADH  (cytoplasm)
   Genes: PP_2136 or PP_2214

31. 3-ketoacyl-CoA thiolase
   3-Oxododecanoyl-CoA + CoA → Acetyl-CoA + Decanoyl-CoA (n-C10:0CoA)  (cytoplasm)
   Genes: PP_2137

32. 3-hydroxyacyl-CoA dehydrogenase (3-oxotetradecanoyl-CoA), EC 1.1.1.211, 1.1.1.35
   (S)-3-Hydroxytetradecanoyl-CoA + NAD+ → 3-Oxotetradecanoyl-CoA + H+ + NADH  (cytoplasm)
   Genes: PP_2136 or PP_2214

33. 3-ketoacyl-CoA thiolase
   3-Oxotetradecanoyl-CoA + CoA → Acetyl-CoA + Dodecanoyl-CoA (n-C12:0CoA)  (cytoplasm)
   Genes: PP_2137

34. 3-hydroxyacyl-CoA dehydrogenase (3-oxohexadecanoyl-CoA), EC 1.1.1.211, 1.1.1.35
   (S)-3-Hydroxyhexadecanoyl-CoA + NAD+ → 3-Oxohexadecanoyl-CoA + H+ + NADH  (cytoplasm)
   Genes: PP_2136 or PP_2214

35. 3-ketoacyl-CoA thiolase
   3-Oxohexadecanoyl-CoA + CoA → Acetyl-CoA + Tetradecanoyl-CoA (n-C14:0CoA)  (cytoplasm)
   Genes: PP_2137

36. Rubredoxin-NAD reductase reversible, EC 1.18.1.1, 1.18.1.4
   NADH + Oxidized rubredoxin ⇌ H+ + NAD+ + Reduced rubredoxin  (cytoplasm)
   Genes: PP_5314

Subsystem: Fatty Acid Metabolism